Triacylglycerol Degradation TG(18:1(9Z)/22:0/22:1(13Z)) (SMP0012887, PW013750)

Organism: Arabidopsis thaliana
Category: Metabolite Pathway / Metabolic

Description:
In higher plants, the primary seed storage reserve is triacylglycerol rather than carbohydrates. Thus, triacylglycerol degradation is an important pathway from which plants obtain energy for growth. First, triacylglycerol lipase, an enzyme localized to the oil body (storage vacuole) membrane, catalyzes the conversion of a triglyceride into a 1,2-diglyceride. Second, the predicted enzyme diglyceride lipase (coloured orange in the image) is theorized to catalyze the conversion of a 1,2-diglyceride iinto a 2-acylglycerol. Third, a 2-acylglycerol is spontaneously converted into a 1-monoglyceride. Fourth, acylhydrolase catalyzes the conversion of a 1-monoglyceride into glycerol. Fifth, glycerol kinase catalyzes the conversion of glycerol into glycerol 3-phosphate. Sixth, glycerol-3-phosphate dehydrogenase (coloured dark green in the image), localized to the mitochondrial inner membrane, catalyzes the conversion of glycerol 3-phosphate into glycerone phosphate.

Steps:
1. Water + TG(18:1(9Z)/22:0/22:1(13Z)) => Hydrogen Ion + Erucic acid + DG(18:1(9Z)/22:0/0:0); catalyst: triacylglycerol lipase (SDP1); EC 3.1.1.3
2. Water + DG(18:1(9Z)/22:0/0:0) => MG(0:0/22:0/0:0) + Oleic acid + Hydrogen Ion; catalyst: diglyceride lipase (?); EC 3.1.1.34/3.1.1.79
3. MG(0:0/22:0/0:0) => MG(22:0/0:0/0:0); spontaneous
4. Water + MG(22:0/0:0/0:0) => Glycerol + Hydrogen Ion + Behenic acid; catalyst: acylhydrolase (DSEL); EC 3.1.1.23
5. Glycerol + Adenosine triphosphate <=> Adenosine diphosphate + Hydrogen Ion + Glycerol 3-phosphate; catalyst: glycerol kinase (NHO1); EC 2.7.1.30
6. Transport: Glycerol 3-phosphate [Cytosol] => Glycerol 3-phosphate [Mitochondrial Inner Membrane]; transporter: glycerol 3-phosphate transporter (?)
7. Glycerol 3-phosphate + an electron-transfer quinone => Glycerone phosphate + electron-transfer quinol; catalyst: glycerol-3-phosphate dehydrogenase (SDP6); EC 1.1.5.3

Linked pathways:
diacylglycerol and triacylglycerol biosynthesis via TG(18:1(9Z)/22:0/22:1(13Z))

Proteins:
glycerol kinase (NHO1, Q9M8L4); acylhydrolase (DSEL, O49523); glycerol 3-phosphate transporter (?, Z0Z000); glycerol-3-phosphate dehydrogenase (SDP6, Q9SS48); diglyceride lipase (?, Z0Z000); triacylglycerol lipase (SDP1, Q9LZA6)

Metabolites:
Adenosine diphosphate; Adenosine triphosphate; Behenic acid; DG(18:1(9Z)/22:0/0:0); Erucic acid; Glycerol; Glycerol 3-phosphate; Glycerone phosphate; Hydrogen Ion; MG(0:0/22:0/0:0); MG(22:0/0:0/0:0); Oleic acid; TG(18:1(9Z)/22:0/22:1(13Z)); Water; an electron-transfer quinone; electron-transfer quinol

References:
PMID 22303259, PMID 21477884, PMID 14756771, PMID 12586344, PMID 11130712, PMID 27862469, PMID 11130713